Cardiolipin Biosynthesis CL(i-13:0/18:2(9Z,11Z)/i-19:0/22:0) (SMP0702671)

Organism: Rattus norvegicus
Category: Metabolite Pathway / Metabolic
Propagated by homology from SMP0242221

Description
Cardiolipin (CL) is an important component of the inner mitochondrial membrane where it constitutes about 20% of the total lipid composition. It is essential for the optimal function of numerous enzymes that are involved in mitochondrial energy metabolism (Wikipedia). Cardiolipin biosynthesis occurs mainly in the mitochondria, but there also exists an alternative synthesis route for CDP-diacylglycerol that takes place in the endoplasmic reticulum. This second route may supplement this pathway. All membrane-localized enzymes are coloured dark green in the image. First, dihydroxyacetone phosphate (or glycerone phosphate) from glycolysis is used by the cytosolic enzyme glycerol-3-phosphate dehydrogenase [NAD(+)] to synthesize sn-glycerol 3-phosphate. Second, the mitochondrial outer membrane enzyme glycerol-3-phosphate acyltransferase esterifies an acyl-group to the sn-1 position of sn-glycerol 3-phosphate to form 1-acyl-sn-glycerol 3-phosphate (lysophosphatidic acid or LPA). Third, the enzyme 1-acyl-sn-glycerol-3-phosphate acyltransferase converts LPA into phosphatidic acid (PA or 1,2-diacyl-sn-glycerol 3-phosphate) by esterifying an acyl-group to the sn-2 position of the glycerol backbone. PA is then transferred to the inner mitochondrial membrane to continue cardiolipin synthesis. Fourth, magnesium-dependent phosphatidate cytidylyltransferase catalyzes the conversion of PA into CDP-diacylglycerol. Fifth, CDP-diacylglycerol--glycerol-3-phosphate 3-phosphatidyltransferase synthesizes phosphatidylglycerophosphate (PGP). Sixth, phosphatidylglycerophosphatase and protein-tyrosine phosphatase dephosphorylates PGP to form phosphatidylglycerol (PG). Last, cardiolipin synthase catalyzes the synthesis of cardiolipin by transferring a phosphatidyl group from a second CDP-diacylglycerol to PG. It requires a divalent metal cation cofactor.

References
PMID 15057822, PMID 22673903, PMID 15489334, PMID 15632090